# Pyrimidine metabolism - Campylobacter jejuni subsp. jejuni R14
KEGG pathway cjer00240
Organism: Campylobacter jejuni subsp. jejuni R14 (Prokaryotes > Bacteria > Campylobacterota > Campylobacter)
Derived from the reference map by orthology, which does not show that the pathway is active here.
Class: Metabolism > Nucleotide metabolism

[Pyrimidine ribonucleotide biosynthesis, UMP => UDP/UTP,CDP/CTP (module M00052, complete in this genome)]
Step 1: UMP <=> UDP. ATP + UMP <=> ADP + UDP (R00158, EC 2.7.4.22). Catalysed by uridylate kinase: pyrH (H730_07325).
Step 2: UDP <=> UTP. ATP + UDP <=> ADP + UTP (R00156, EC 2.7.4.6). Catalysed by nucleoside-diphosphate kinase: ndk (H730_02210).
Step 3: UTP => CTP. ATP + UTP + Ammonia <=> ADP + Orthophosphate + CTP (R00571, EC 6.3.4.2). Catalysed by CTP synthase: pyrG (H730_00140). Alternatively: ATP + UTP + L-Glutamine + H2O <=> ADP + Orthophosphate + CTP + L-Glutamate (R00573, EC 6.3.4.2). Catalysed by CTP synthase: pyrG.
Step 4: CTP <=> CDP. ATP + CDP <=> ADP + CTP (R00570, EC 2.7.4.6). Catalysed by nucleoside-diphosphate kinase: ndk.

[Deoxyribonucleotide biosynthesis, ADP/GDP/CDP/UDP => dATP/dGTP/dCTP/dUTP (module M00053, complete in this genome)]
Step 1: ADP => dADP. dADP + Thioredoxin disulfide + H2O <=> Thioredoxin + ADP (R02017, EC 1.17.4.1). Catalysed by ribonucleoside-diphosphate reductase alpha chain: H730_00125; ribonucleoside-diphosphate reductase beta chain: nrdF (H730_01455).
Step 2: dADP => dATP. ATP + dADP <=> ADP + dATP (R01137, EC 2.7.4.6). Catalysed by nucleoside-diphosphate kinase: ndk.
Step 3: New starting compound: GDP => dGDP. dGDP + Thioredoxin disulfide + H2O <=> GDP + Thioredoxin (R02019, EC 1.17.4.1). Catalysed by ribonucleoside-diphosphate reductase alpha chain: H730_00125; ribonucleoside-diphosphate reductase beta chain: nrdF.
Step 4: dGDP => dGTP. ATP + dGDP <=> ADP + dGTP (R01857, EC 2.7.4.6). Catalysed by nucleoside-diphosphate kinase: ndk.
Step 5: New starting compound: CDP => dCDP. dCDP + Thioredoxin disulfide + H2O <=> Thioredoxin + CDP (R02024, EC 1.17.4.1). Catalysed by ribonucleoside-diphosphate reductase alpha chain: H730_00125; ribonucleoside-diphosphate reductase beta chain: nrdF.
Step 6: dCDP <=> dCTP. ATP + dCDP <=> ADP + dCTP (R02326, EC 2.7.4.6). Catalysed by nucleoside-diphosphate kinase: ndk.
Step 7: New starting compound: UDP => dUDP. dUDP + Thioredoxin disulfide + H2O <=> Thioredoxin + UDP (R02018, EC 1.17.4.1). Catalysed by ribonucleoside-diphosphate reductase alpha chain: H730_00125; ribonucleoside-diphosphate reductase beta chain: nrdF.
Step 8: dUDP <=> dUTP. ATP + dUDP <=> ADP + dUTP (R02331, EC 2.7.4.6). Catalysed by nucleoside-diphosphate kinase: ndk.

[De novo pyrimidine biosynthesis, glutamine (+ PRPP) => UMP (module M00051, partly present)]
Step 1: L-Glutamine => Carbamoyl phosphate. 2 ATP + L-Glutamine + HCO3- + H2O <=> 2 ADP + Orthophosphate + L-Glutamate + Carbamoyl phosphate (R00575, EC 6.3.5.5). Catalysed by carbamoyl-phosphate synthase large subunit: carB (H730_01685); carbamoyl-phosphate synthase small subunit: H730_08765.
Step 2: Carbamoyl phosphate => N-Carbamoyl-L-aspartate. Carbamoyl phosphate + L-Aspartate <=> Orthophosphate + N-Carbamoyl-L-aspartate (R01397, EC 2.1.3.2). Catalysed by aspartate carbamoyltransferase catalytic subunit: pyrB (H730_06465).
Step 3: N-Carbamoyl-L-aspartate <=> (S)-Dihydroorotate. (S)-Dihydroorotate + H2O <=> N-Carbamoyl-L-aspartate (R01993, EC 3.5.2.3). Catalysed by dihydroorotase: H730_01595, H730_06925.
Step 4: (S)-Dihydroorotate <=> Orotate. (S)-Dihydroorotate + Quinone <=> Orotate + Hydroquinone (R01868, EC 1.3.5.2). Catalysed by dihydroorotate dehydrogenase: H730_04920.
Step 5: Orotate + 5-Phospho-alpha-D-ribose 1-diphosphate <=> Orotidine 5'-phosphate. Orotidine 5'-phosphate + Diphosphate <=> Orotate + 5-Phospho-alpha-D-ribose 1-diphosphate (R01870, EC 2.4.2.10). Catalysed by orotate phosphoribosyltransferase: pyrE (H730_01465).
Step 6: Orotidine 5'-phosphate => UMP. Orotidine 5'-phosphate <=> UMP + CO2 (R00965, EC 4.1.1.23). Catalysed by orotidine-5'-phosphate decarboxylase: H730_02470.

[Pyrimidine deoxyribonucleotide biosynthesis, UDP => dTTP (module M00938, partly present)]
Step 1: UDP => dUDP. Reaction R02018 (H730_00125, nrdF), as in step 7 of module M00053.
Step 2: dUDP <=> dUTP. Reaction R02331 (ndk), as in step 8 of module M00053.
Step 3: dUTP => dUMP. Reaction R02100. No gene is listed for this step.
Step 4: dUMP => dTMP. 5,10-Methylenetetrahydrofolate + dUMP + NADPH + H+ <=> Tetrahydrofolate + dTMP + NADP+ (R06613, EC 2.1.1.148). Catalysed by thymidylate synthase (FAD): thyX (H730_00135).
Step 5: dTMP => dTDP. ATP + dTMP <=> ADP + dTDP (R02094, EC 2.7.4.9). Catalysed by dTMP kinase: tmk (H730_04695).
Step 6: dTDP <=> dTTP. ATP + dTDP <=> ADP + dTTP (R02093, EC 2.7.4.6). Catalysed by nucleoside-diphosphate kinase: ndk.

[Further reactions]
* 3-Oxopropanoate => 3-Hydroxypropanoate. 3-Hydroxypropanoate + NADP+ <=> 3-Oxopropanoate + NADPH + H+ (R09289, EC 1.1.1.-). Catalysed by 3-hydroxy acid dehydrogenase / malonic semialdehyde reductase: H730_05045.
* Uracil => UMP. UMP + Diphosphate <=> Uracil + 5-Phospho-alpha-D-ribose 1-diphosphate (R00966, EC 2.4.2.9). Catalysed by uracil phosphoribosyltransferase: upp (H730_07380).
* UMP => Uridine. UMP + H2O <=> Uridine + Orthophosphate (R00963, EC 3.1.3.5). Catalysed by 5'/3'-nucleotidase: surE (H730_01750).
* dUMP => dUDP. ATP + dUMP <=> ADP + dUDP (R02098, EC 2.7.4.9). Catalysed by dTMP kinase: tmk.
* dUMP => Deoxyuridine. dUMP + H2O <=> Deoxyuridine + Orthophosphate (R02102, EC 3.1.3.5). Catalysed by 5'/3'-nucleotidase: surE.
* dTMP => Thymidine. dTMP + H2O <=> Thymidine + Orthophosphate (R01569, EC 3.1.3.5). Catalysed by 5'/3'-nucleotidase: surE.
* dTTP => dTMP. dTTP + H2O <=> dTMP + Diphosphate (R11323, EC 3.6.1.-). Catalysed by nucleoside triphosphate pyrophosphatase: H730_03425.
* UTP => UMP. UTP + H2O <=> UMP + Diphosphate (R00662, EC 3.6.1.-). Catalysed by nucleoside triphosphate pyrophosphatase: H730_03425.
* CTP => CMP. CTP + H2O <=> CMP + Diphosphate (R00515, EC 3.6.1.-). Catalysed by nucleoside triphosphate pyrophosphatase: H730_03425.
* CMP => Cytidine. CMP + H2O <=> Cytidine + Orthophosphate (R00511, EC 3.1.3.5). Catalysed by 5'/3'-nucleotidase: surE.
* dCMP => Deoxycytidine. dCMP + H2O <=> Deoxycytidine + Orthophosphate (R01664, EC 3.1.3.5). Catalysed by 5'/3'-nucleotidase: surE.
* 2'-Deoxy-5-hydroxymethylcytidine-5'-diphosphate => 2'-Deoxy-5-hydroxymethylcytidine-5'-triphosphate. 2'-Deoxy-5-hydroxymethylcytidine-5'-diphosphate + ATP <=> 2'-Deoxy-5-hydroxymethylcytidine-5'-triphosphate + ADP (R00139, EC 2.7.4.6). Catalysed by nucleoside-diphosphate kinase: ndk.
* dCTP => dUTP. dCTP + H2O <=> dUTP + Ammonia (R02325, EC 3.5.4.13). Catalysed by dCTP deaminase: dcd (H730_07410).
* 3'-UMP => Uridine. 3'-UMP + H2O <=> Uridine + Orthophosphate (R01877, EC 3.1.3.6). Catalysed by 5'/3'-nucleotidase: surE.
* 3'-CMP => Cytidine. 3'-CMP + H2O <=> Cytidine + Orthophosphate (R02370, EC 3.1.3.6). Catalysed by 5'/3'-nucleotidase: surE.

[Modules complete in this genome]
* Pyrimidine ribonucleotide biosynthesis, UMP => UDP/UTP,CDP/CTP (M00052)
* Deoxyribonucleotide biosynthesis, ADP/GDP/CDP/UDP => dATP/dGTP/dCTP/dUTP (M00053)
